Alanine, aspartate and glutamate metabolism in Latilactobacillus fuchuensis
Subsystem of Latilactobacillus_fuchuensis_ELA214068__testmultiplegenomes.RAST.fbamodel (TheMEMOLab/SalmonMicrobialGenomeAtlas_SMGA), a genome-scale metabolic model of Latilactobacillus fuchuensis. It holds 12 reactions and 14 genes.
The model file names no subsystems; reactions are grouped by the subsystem or pathway that their identifiers have in BiGG, VMH, KEGG or MetaCyc, so a group may be only a fragment of its pathway.

1. Succinate-semialdehyde:NAD+ oxidoreductase, EC 1.2.1.16, 1.2.1.24
   H2O + NAD + 4-Oxobutanoate -> NADH + Succinate + 2 H+  (cytosol_0)
   Genes: Latilactobacillus_fuchuensis_ELA214068__testmultiplegenomes.RAST.CDS.236

2. Carbon dioxide ammonia ligase ADP forming carbamate phosphorylating, EC 6.3.4.16, 6.3.4.16-
   H2O + 2 ATP + CO2 + NH3 -> 2 ADP + Phosphate + 3 H+ + Carbamoylphosphate  (cytosol_0)
   Genes: Latilactobacillus_fuchuensis_ELA214068__testmultiplegenomes.RAST.CDS.685

3. L-aspartate:L-glutamine amido-ligase (AMP-forming), EC 6.3.5.4
   H2O + ATP + L-Aspartate + L-Glutamine -> PPi + AMP + L-Glutamate + 2 H+ + L-Asparagine  (cytosol_0)
   Genes: Latilactobacillus_fuchuensis_ELA214068__testmultiplegenomes.RAST.CDS.1010

4. L glutamine D fructose 6 phosphate isomerase deaminating, EC 2.6.1.16
   L-Glutamine + D-fructose-6-phosphate <-> L-Glutamate + D-Glucosamine phosphate  (cytosol_0)
   Genes: Latilactobacillus_fuchuensis_ELA214068__testmultiplegenomes.RAST.CDS.1418

5. L-Glutamate:ammonia ligase (ADP-forming), EC 6.3.1.2
   ATP + NH3 + L-Glutamate -> ADP + Phosphate + L-Glutamine + H+  (cytosol_0)
   Genes: Latilactobacillus_fuchuensis_ELA214068__testmultiplegenomes.RAST.CDS.1450

6. L-Glutamine amidohydrolase, EC 3.5.1.2, 3.5.1.38, 6.3.5.4
   H2O + L-Glutamine -> NH3 + L-Glutamate  (cytosol_0)
   Genes: Latilactobacillus_fuchuensis_ELA214068__testmultiplegenomes.RAST.CDS.248 or Latilactobacillus_fuchuensis_ELA214068__testmultiplegenomes.RAST.CDS.249

7. L-Aspartate:2-oxoglutarate aminotransferase, EC 2.6.1.1
   2-Oxoglutarate + L-Aspartate <-> L-Glutamate + Oxaloacetate  (cytosol_0)
   Genes: Latilactobacillus_fuchuensis_ELA214068__testmultiplegenomes.RAST.CDS.1422 or Latilactobacillus_fuchuensis_ELA214068__testmultiplegenomes.RAST.CDS.1290

8. L-Asparagine amidohydrolase, EC 3.5.1.1, 3.5.1.38
   H2O + L-Asparagine -> NH3 + L-Aspartate  (cytosol_0)
   Genes: Latilactobacillus_fuchuensis_ELA214068__testmultiplegenomes.RAST.CDS.1192

9. L-Aspartate:ammonia ligase (AMP-forming), EC 6.3.1.1, 6.3.5.4
   ATP + NH3 + L-Aspartate -> PPi + AMP + 2 H+ + L-Asparagine  (cytosol_0)
   Genes: Latilactobacillus_fuchuensis_ELA214068__testmultiplegenomes.RAST.CDS.908

10. aspartate racemase, EC 5.1.1.13
   L-Aspartate <-> D-Aspartate  (cytosol_0)
   Genes: Latilactobacillus_fuchuensis_ELA214068__testmultiplegenomes.RAST.CDS.368

11. L aspartate 4 carboxy lyase L alanine forming, EC 4.1.1.12
   L-Aspartate + H+ -> CO2 + L-Alanine  (cytosol_0)
   Genes: Latilactobacillus_fuchuensis_ELA214068__testmultiplegenomes.RAST.CDS.422

12. L-Aspartate ammonia-lyase, EC 3.5.1.38, 4.3.1.1
   L-Aspartate <-> NH3 + Fumarate  (cytosol_0)
   Genes: Latilactobacillus_fuchuensis_ELA214068__testmultiplegenomes.RAST.CDS.774

Genes: Latilactobacillus_fuchuensis_ELA214068__testmultiplegenomes.RAST.CDS.1010, Latilactobacillus_fuchuensis_ELA214068__testmultiplegenomes.RAST.CDS.908, Latilactobacillus_fuchuensis_ELA214068__testmultiplegenomes.RAST.CDS.1418, Latilactobacillus_fuchuensis_ELA214068__testmultiplegenomes.RAST.CDS.368, Latilactobacillus_fuchuensis_ELA214068__testmultiplegenomes.RAST.CDS.236, Latilactobacillus_fuchuensis_ELA214068__testmultiplegenomes.RAST.CDS.1450, Latilactobacillus_fuchuensis_ELA214068__testmultiplegenomes.RAST.CDS.685, Latilactobacillus_fuchuensis_ELA214068__testmultiplegenomes.RAST.CDS.248, Latilactobacillus_fuchuensis_ELA214068__testmultiplegenomes.RAST.CDS.249, Latilactobacillus_fuchuensis_ELA214068__testmultiplegenomes.RAST.CDS.1422, Latilactobacillus_fuchuensis_ELA214068__testmultiplegenomes.RAST.CDS.1290, Latilactobacillus_fuchuensis_ELA214068__testmultiplegenomes.RAST.CDS.422, Latilactobacillus_fuchuensis_ELA214068__testmultiplegenomes.RAST.CDS.1192, Latilactobacillus_fuchuensis_ELA214068__testmultiplegenomes.RAST.CDS.774